One subsystem of Path2Models BMID000000140828, a genome-scale metabolic model of Erwinia amylovora (strain CFBP1430): 1 reaction and 1 gene.
The model assigns no subsystems; reactions are grouped by the KEGG pathway of their KEGG reaction, so a group may be only a fragment of its pathway. Arrows are two-way because the pipeline did not curate directions.

reaction | equation | compartment | EC | gene rule | PMID
Phosphonoacetate phosphonohydrolase | H2O + hydrogen phosphonatoacetate(2-) ⇌ H(+) + acetate + phosphate | intracellular | 3.11.1.2 | EAMY_0056 | -

Subsystem: Phosphonate and phosphinate metabolism